One subsystem of SRR9222076.asm1 (Gibbons-Lab/2021_microbiome_course_data), a genome-scale metabolic model of an organism or community that the file does not name: 3 reactions.
The model file names no subsystems; reactions are grouped by the subsystem or pathway that their identifiers have in BiGG, VMH, KEGG or MetaCyc, so a group may be only a fragment of its pathway.

reaction | equation | compartment | EC | gene rule | PMID
Cellulose synthase  UDP forming | H2O [cytosol] + 4 UDPglucose [cytosol] -> Cellulose (n=4 repeating units) [periplasm] + 4 H+ [cytosol] + 4 UDP [cytosol] | several | - | - | -
Endo 1 4 D glucanase cellolose | Cellulose (n=4 repeating units) + H2O -> 2 Cellobiose | periplasm | - | - | -
Beta glucosidase  periplasmic | Cellobiose + H2O -> 2 D-Glucose | periplasm | - | - | -

Subsystem: Cell Envelope Biosynthesis, Cellulose Metabolism